AGORA2 Escherichia coli DEC15B: Purine synthesis
Organism: Escherichia coli DEC15B
13 reactions and 14 genes.

1. adenylsuccinate lyase (ADSL1r), EC 4.3.2.2
   N6-(1,2-Dicarboxyethyl)-AMP ⇌ AMP + Fumarate  (cytosol)
   Genes: (BE29_RS18440 or WP_000423729.1) or (BE29_RS18440 or WP_000423729.1)
   Rhea 16856; KEGG R01083; MetaNetX MNXR95493

2. adenylosuccinate lyase (ADSL2r), EC 4.3.2.2
   (S)-2-[5-Amino-1-(5-phospho-D-ribosyl)imidazole-4-carboxamido]succinate ⇌ 5-Amino-1-(5-Phospho-D-ribosyl)imidazole-4-carboxamide + Fumarate  (cytosol)
   Genes: (WP_000423729.1 or BE29_RS18440) or (BE29_RS18440 or WP_000423729.1)
   MetaNetX MNXR95494

3. Phosphoribosylaminoimidazolecarboxamide Formyltransferase (AICART), EC 2.1.2.3
   10-Formyltetrahydrofolate + 5-Amino-1-(5-Phospho-D-ribosyl)imidazole-4-carboxamide ⇌ 5-Formamido-1-(5-phospho-D-ribosyl)imidazole-4-carboxamide + 5,6,7,8-Tetrahydrofolate  (cytosol)
   Genes: 868207.3.4666_12.peg
   Rhea 22195; KEGG R04560; MetaNetX MNXR95639

4. IMP Cyclohydrolase (IMPC), EC 2.1.2.3, 3.5.4.10
   H2O + IMP ⇌ 5-Formamido-1-(5-phospho-D-ribosyl)imidazole-4-carboxamide  (cytosol)
   Genes: 868207.3.4666_12.peg
   Rhea 18448; KEGG R01127; MetaNetX MNXR100783

5. Glutamine Phosphoribosyldiphosphate Amidotransferase (GLUPRT), EC 2.4.2.14
   L-glutamine + H2O + 5-Phospho-alpha-D-ribose 1-diphosphate → L-glutamate + Diphosphate + 5-Phospho-beta-D-ribosylamine  (cytosol)
   Genes: 868207.3.2682.peg
   Rhea 14908; KEGG R01072; MetaNetX MNXR100287

6. phosphoribosylglycinamide synthetase (PRAGS), EC 6.3.4.13
   ATP + Glycine + 5-Phospho-beta-D-ribosylamine → ADP + N1-(5-Phospho-D-ribosyl)glycinamide + H+ + phosphate  (cytosol)
   Genes: 868207.3.4665.peg
   MetaNetX MNXR69784

7. phosphoribosylglycinamide formyltransferase, irreversible (GARFTi), EC 2.1.2.2
   10-Formyltetrahydrofolate + N1-(5-Phospho-D-ribosyl)glycinamide → N2-Formyl-N1-(5-phospho-D-ribosyl)glycinamide + H+ + 5,6,7,8-Tetrahydrofolate  (cytosol)
   Genes: 868207.3.2080_4.peg or 868207.3.2846_3.peg
   MetaNetX MNXR2551

8. Phosphoribosylformylglycinamidine Synthase (PRFGS), EC 6.3.5.3
   ATP + N2-Formyl-N1-(5-phospho-D-ribosyl)glycinamide + L-glutamine + H2O → ADP + 2-(Formamido)-N1-(5-phospho-D-ribosyl)acetamidine + L-glutamate + H+ + phosphate  (cytosol)
   Genes: 868207.3.2909_5_6.peg or 868207.3.2909_5_6.peg
   MetaNetX MNXR103165

9. phosphoribosylaminoimidazole synthase (PRAIS), EC 6.3.3.1
   ATP + 2-(Formamido)-N1-(5-phospho-D-ribosyl)acetamidine → ADP + 5-amino-1-(5-phospho-D-ribosyl)imidazole + 2 H+ + phosphate  (cytosol)
   Genes: 868207.3.2845_8.peg
   MetaNetX MNXR103157

10. Phosphoribosylaminoimidazole carboxylase (AIRC4), EC 4.1.1.21
   5-amino-1-(5-phospho-D-ribosyl)imidazole + ATP + Bicarbonate → 5-amino-1-(5-phospho-D-ribosyl)imidazole-4-carboxylate + ADP + H+ + phosphate  (cytosol)
   Genes: 868207.3.377_9.peg
   MetaNetX MNXR79878

11. phosphoribosylaminoimidazolesuccinocarboxamide synthase (PRASCSi), EC 6.3.2.6
   5-amino-1-(5-phospho-D-ribosyl)imidazole-4-carboxylate + L-aspartate + ATP → (S)-2-[5-Amino-1-(5-phospho-D-ribosyl)imidazole-4-carboxamido]succinate + ADP + H+ + phosphate  (cytosol)
   Genes: 868207.3.2820_10.peg
   MetaNetX MNXR103158

12. GAR transformylase-T (GART), EC 2.1.2.-
   ATP + Formate + N1-(5-Phospho-D-ribosyl)glycinamide → ADP + N2-Formyl-N1-(5-phospho-D-ribosyl)glycinamide + H+ + phosphate  (cytosol)
   Genes: BE29_RS14575 or WP_000173494.1
   MetaNetX MNXR2552

13. Insosine Kinase (INSK), EC 2.7.1.73
   ATP + Inosine → ADP + H+ + IMP  (cytosol)
   Genes: BE29_RS22320
   Rhea 21143; KEGG R01131; MetaNetX MNXR100845

Genes: BE29_RS18440, WP_000423729.1, 868207.3.4666_12.peg, 868207.3.377_9.peg, 868207.3.2080_4.peg, 868207.3.2846_3.peg, BE29_RS14575, WP_000173494.1, 868207.3.2682.peg, BE29_RS22320, 868207.3.4665.peg, 868207.3.2845_8.peg, 868207.3.2820_10.peg, 868207.3.2909_5_6.peg